Streptomycin biosynthesis in Clostridium celatum
Subsystem of 36834.9 (emmamglass/ProbioticsAndWomensHealth), a genome-scale metabolic model of Clostridium celatum. It holds 6 reactions and 16 genes.
The model file names no subsystems; reactions are grouped by the subsystem or pathway that their identifiers have in BiGG, VMH, KEGG or MetaCyc, so a group may be only a fragment of its pathway.
The model names genes by KEGG entries, such as acac:EYQ97_04335. These are probably homologs, not this organism's own genes.

1. myo-Inositol:NAD+ 2-oxidoreductase, EC 1.1.1.18
   L-Inositol + NAD ⇌ 2-Inosose + NADH + H+  (cytosol)
   Genes: acac:EYQ97_04335

2. Hexokinase, EC 2.7.1.1, 2.7.1.2
   ATP + D-Glucose ⇌ ADP + H+ + D-glucose-6-phosphate  (cytosol)
   Genes: myl:C3E77_01360 or clt:CM240_0580 or plw:D5F53_09795 or rdp:RD2015_3675 or buq:AC233_03860 or cbe:Cbei_4565 or csep:CP523_05405 or care:LT85_3322 or bum:AXG89_10380 or masw:AM586_23275

3. Dttp:Alpha-D-Glucose-1-Phosphate Thymidylyltransferase, EC 2.7.7.24
   TTP + Glucose-1-phosphate ⇌ PPi + dTDPglucose  (cytosol)
   Genes: cpe:CPE0616

4. Dtdp-Glucose 4,6-Dehydratase, EC 4.2.1.46
   dTDPglucose → H2O + dTDP-4-oxo-6-deoxy-D-glucose  (cytosol)
   Genes: cpf:CPF_0482

5. dTDP-4-dehydro-6-deoxy-D-glucose 3,5-epimerase, EC 5.1.3.13
   dTDP-4-oxo-6-deoxy-D-glucose ⇌ dTDP-4-oxo-L-rhamnose  (cytosol)
   Genes: cpf:CPF_0480

6. Dtdp-4-Dehydrorhamnose Reductase, EC 1.1.1.133
   NADPH + H+ + dTDP-4-oxo-L-rhamnose ⇌ dTDP-rhamnose + NADP  (cytosol)
   Genes: cbut:ATN24_19745 or cpe:CPE0618

Genes: cpf:CPF_0480, acac:EYQ97_04335, myl:C3E77_01360, clt:CM240_0580, plw:D5F53_09795, rdp:RD2015_3675, buq:AC233_03860, cbe:Cbei_4565, csep:CP523_05405, care:LT85_3322, bum:AXG89_10380, masw:AM586_23275, cpe:CPE0616, cpf:CPF_0482, cbut:ATN24_19745, cpe:CPE0618